AGORA2 Acinetobacter baumannii AB900: Tyrosine metabolism
Organism: Acinetobacter baumannii AB900
9 reactions and 15 genes.

1. 5 carboxymethyl 2 hydroxymuconate delta isomerase (5CM2HMUDI), EC 5.3.3.10
   5-Carboxymethyl-2-hydroxymuconate ⇌ 5-Carboxy-2-oxohept-3-enedioate  (cytosol)
   Genes: ABBFB_RS04290

2. Arogenate dehydrogenase (NAD+) (L_AROND), EC 1.3.1.43
   L-Arogenate + NAD+ ⇌ CO2 + NADH + L-tyrosine  (cytosol)
   Genes: 557601.3.2154_23_6.peg

3. Tyrosine Transaminase (TYRTA), EC 2.6.1.1, 2.6.1.5, 2.6.1.57, 2.6.1.9
   2-Oxoglutarate + L-tyrosine ⇌ 3-(4-hydroxyphenyl)pyruvate + L-glutamate  (cytosol)
   Genes: 557601.3.1424_21.peg or 557601.3.2033_21.peg or 557601.3.2095_21.peg or 557601.3.2174_21.peg or 557601.3.2789_21.peg or 557601.3.2805_21.peg or 557601.3.3284_21.peg or 557601.3.3504_16.peg or 557601.3.702_20.peg or 557601.3.919_21.peg

4. 4-Hydroxyphenylpyruvate:Oxygen Oxidoreductase (34HPPOR), EC 1.13.11.27
   3-(4-hydroxyphenyl)pyruvate + O2 → CO2 + homogentisate  (cytosol)
   Genes: ABBFB_RS10615

5. indolepyruvate ferredoxin oxidoreductase (hydroxyphenylpyvurate) (IOR3), EC 1.2.7.8
   3-(4-hydroxyphenyl)pyruvate + CoA + Oxidized ferredoxin + H+ ⇌ CO2 + Reduced ferredoxin + 4-Hydroxyphenylacetyl-CoA  (cytosol)

6. phenylacetate-CoA ligase (hydroxyphenylacetate) (PACCOAL2r), EC 6.2.1.-
   4-hydroxyphenylacetate + ATP + CoA ⇌ AMP + 4-Hydroxyphenylacetyl-CoA + Diphosphate  (cytosol)

7. prephenate dehydrogenase (PPND), EC 1.3.1.12
   NAD+ + Prephenate → 3-(4-hydroxyphenyl)pyruvate + CO2 + NADH  (cytosol)
   Genes: 557601.3.2154_23_6.peg

8. PrephenateNADP+ oxidoreductase(decarboxylating) (PPND2), EC 1.3.1.13
   NADP+ + Prephenate → 3-(4-hydroxyphenyl)pyruvate + CO2 + NADPH  (cytosol)
   Genes: ABBFB_RS11135

9. Tyramine:Oxygen Oxidoreductase (Deaminating) (Flavin-Containing) (Cytosol) (TYROXDAc), EC 1.4.3.21, 1.4.3.4, 1.4.9.2, 1.4.99.4
   H2O + O2 + Tyramine → (4-hydroxyphenyl)acetaldehyde + Hydrogen peroxide + Ammonium  (cytosol)
   Genes: ABBFB_RS16765

Genes: ABBFB_RS10615, ABBFB_RS04290, 557601.3.2154_23_6.peg, ABBFB_RS11135, ABBFB_RS16765, 557601.3.1424_21.peg, 557601.3.2033_21.peg, 557601.3.2095_21.peg, 557601.3.2174_21.peg, 557601.3.2789_21.peg, 557601.3.2805_21.peg, 557601.3.3284_21.peg, 557601.3.3504_16.peg, 557601.3.702_20.peg, 557601.3.919_21.peg